AGORA2 Lactobacillus iners LactinV 09V1 c: Nucleotide sugar metabolism
Organism: Lactobacillus iners LactinV 09V1 c
3 reactions and 6 genes.
Reactions are grouped by the subsystem they have in other AGORA2 strains.

- CDP-3,6-dideoxy-D-glucose ⇌ CDP-3,6-dideoxy-D-mannose in the cytoplasm. CDP-3,6-dideoxy-D-glucose 2-epimerase, encoded by HMPREF9213_RS04120 or wecB.
- ADP + H+ + alpha-D-Ribose 5-phosphate ⇌ ADPribose + phosphate in the cytoplasm. ADP:D-ribose-5-phosphate adenylyltransferase, encoded by HMPREF9213_RS00855 or tagD.
- ATP + alpha-D-Ribose 5-phosphate ⇌ ADP + H+ + D-Ribose 1,5-bisphosphate in the cytoplasm. ATP:D-ribose-5-phosphate 1-phosphotransferase, encoded by HMPREF9213_RS05860 or G6Z82_RS04365.